One subsystem of MEint10152 (celawson87/reverseEcology), a genome-scale metabolic model of an organism or community that the file does not name: 16 reactions and 16 genes.
The model file names no subsystems; reactions are grouped by the subsystem or pathway that their identifiers have in BiGG, VMH, KEGG or MetaCyc, so a group may be only a fragment of its pathway.

1. Phosphoenolpyruvate:D-erythrose-4-phosphate, EC 2.5.1.54, 4.1.2.15
   D-Erythrose4-phosphate + H2O + Phosphoenolpyruvate → H+ + DAHP + Phosphate  (cytosol)
   Genes: unknown genes and MEint10152_CDS_2358

2. 2-Dehydro-3-deoxy-D-arabino-heptonate 7-phosphate phosphate-lyase, EC 4.2.3.4
   DAHP → H+ + 5-Dehydroquinate + Phosphate  (cytosol)
   Genes: MEint10152_CDS_4150

3. 3-Dehydroquinate hydro-lyase, EC 4.2.1.10
   5-Dehydroquinate → H2O + 3-Dehydroshikimate  (cytosol)
   Genes: MEint10152_CDS_4151

4. Shikimate:NADP+ 5-oxidoreductase, EC 1.1.1.25, 1.1.1.282
   Shikimate + NADP ⇌ H+ + NADPH + 3-Dehydroshikimate  (cytosol)
   Genes: MEint10152_CDS_4146

5. L-arogenate:NAD+ oxidoreductase, EC 1.3.1.43, 1.3.1.79
   Pretyrosine + NAD → CO2 + NADH + L-Tyrosine  (cytosol)
   Genes: MEint10152_CDS_2182

6. 1-(2-Carboxyphenylamino)-1-deoxy-D-ribulose-5-phosphate, EC 4.1.1.48
   H+ + 1-(2-carboxyphenylamino)-1-deoxyribulose 5-phosphate → CO2 + H2O + Indoleglycerol phosphate  (cytosol)
   Genes: MEint10152_CDS_2816

7. (1S,2R)-1-C-(indol-3-yl)glycerol 3-phosphate, EC 4.1.2.8, 4.2.1.20
   Indoleglycerol phosphate ⇌ indol + Glyceraldehyde3-phosphate  (cytosol)
   Genes: MEint10152_CDS_2818 and MEint10152_CDS_2817

8. L-Serine hydro-lyase (adding indoleglycerol-phosphate), EC 4.2.1.122, 4.2.1.20
   indol + L-Serine → H2O + L-Tryptophan  (cytosol)
   Genes: MEint10152_CDS_2818 and MEint10152_CDS_2817

9. Prephenate hydro-lyase (decarboxylating), EC 4.2.1.51, 4.2.1.91
   H+ + Prephenate → H2O + CO2 + Phenylpyruvate  (cytosol)
   Genes: MEint10152_CDS_2994

10. L-arogenate:NAD+ oxidoreductase, EC 1.3.1.78, 1.3.1.79
   Pretyrosine + NADP → CO2 + NADPH + L-Tyrosine  (cytosol)
   Genes: MEint10152_CDS_2182

11. ATP:shikimate 3-phosphotransferase, EC 2.7.1.71
   Shikimate + ATP ⇌ ADP + 3-phosphoshikimate  (cytosol)
   Genes: MEint10152_CDS_4149

12. Phosphoenolpyruvate:3-phosphoshikimate, EC 2.5.1.19
   Phosphoenolpyruvate + 3-phosphoshikimate ⇌ 5-O--1-Carboxyvinyl-3-phosphoshikimate + H+ + Phosphate  (cytosol)
   Genes: MEint10152_CDS_4132

13. 5-O-(1-Carboxyvinyl)-3-phosphoshikimate phosphate-lyase, EC 4.2.3.5
   5-O--1-Carboxyvinyl-3-phosphoshikimate → Phosphate + Chorismate + H+  (cytosol)
   Genes: MEint10152_CDS_4148

14. Chorismate pyruvate-lyase (amino-accepting), EC 4.1.3.27
   NH3 + Chorismate → H+ + Anthranilate + Pyruvate + H2O  (cytosol)
   Genes: MEint10152_CDS_3677 and MEint10152_CDS_2814

15. N-(5-Phospho-D-ribosyl)anthranilate:pyrophosphate, EC 2.4.2.18
   PRPP + Anthranilate → N-5-phosphoribosyl-anthranilate + PPi  (cytosol)
   Genes: MEint10152_CDS_2371 or MEint10152_CDS_3885

16. Chorismate pyruvate-lyase (amino-accepting), EC 4.1.3.27
   Chorismate + L-Glutamine → H+ + Anthranilate + Pyruvate + L-Glutamate  (cytosol)
   Genes: MEint10152_CDS_3677 and MEint10152_CDS_2814

Genes: MEint10152_CDS_4150, MEint10152_CDS_2358, MEint10152_CDS_2182, MEint10152_CDS_2818, MEint10152_CDS_2817, MEint10152_CDS_2816, MEint10152_CDS_4151, MEint10152_CDS_2994, MEint10152_CDS_3677, MEint10152_CDS_2814, MEint10152_CDS_4148, MEint10152_CDS_4132, MEint10152_CDS_4149, MEint10152_CDS_4146, MEint10152_CDS_2371, MEint10152_CDS_3885

Subsystem: Phenylalanine, tyrosine and tryptophan biosynthesis